Organism: Homo sapiens
Category: Metabolic

Description:
A triglyceride (TG, triacylglycerol, TAG, or triacylglyceride) is an ester derived from glycerol and three fatty acids. Triglycerides are the main constituents of body fat in humans and other animals, as well as vegetable fat. They are also present in the blood to enable the bidirectional transference of adipose fat and blood glucose from the liver, and are a major component of human skin oils. (Wikipedia) De novo biosynthesis of triglycerides is also known as the phosphatidic acid pathway, and it is mainly associated with the liver and adipose tissue. All membrane-localized enzymes are coloured dark green in the image. First, dihydroxyacetone phosphate (or glycerone phosphate) from glycolysis is used by the cytosolic enzyme glycerol-3-phosphate dehydrogenase [NAD(+)] to synthesize sn-glycerol 3-phosphate. Second, the mitochondrial outer membrane enzyme glycerol-3-phosphate acyltransferase esterifies an acyl-group to the sn-1 position of sn-glycerol 3-phosphate to form 1-acyl-sn-glycerol 3-phosphate (lysophosphatidic acid or LPA). The next three steps are localized to the endoplasmic reticulum membrane. The enzyme 1-acyl-sn-glycerol-3-phosphate acyltransferase converts LPA into phosphatidic acid (1,2-diacyl-sn-glycerol 3-phosphate) by esterifying an acyl-group to the sn-2 position of the glycerol backbone. Next, magnesium-dependent phosphatidate phosphatase catalyzes the conversion of phosphatidic acid into diacylglycerol. Last, the enzyme diacylglycerol O-acyltransferase synthesizes triacylglycerol from diacylglycerol and a fatty acyl-CoA.

Proteins:
Glycerol-3-phosphate acyltransferase 1, mitochondrial (GPAM, Q9HCL2); Glycerol-3-phosphate dehydrogenase [NAD(+)], cytoplasmic (GPD1, P21695); 1-acyl-sn-glycerol-3-phosphate acyltransferase alpha (AGPAT1, Q99943); Diacylglycerol O-acyltransferase 1 (DGAT1, O75907); Phosphatidate phosphatase LPIN1 (LPIN1, Q14693)

Metabolites:
Anteisotridecanoyl-CoA; Coenzyme A; DG(22:0/i-19:0/0:0); Dihydroxyacetone phosphate; Docosanoyl-CoA; Glycerol 3-phosphate; Hydrogen Ion; Isononadecanoyl-CoA; LPA(22:0/0:0); NAD; NADH; PA(22:0/i-19:0); Phosphate; TG(22:0/i-19:0/a-13:0); Water

Reactions:
1. NADH + Dihydroxyacetone phosphate + Hydrogen Ion => NAD + Glycerol 3-phosphate; catalysed by Glycerol-3-phosphate dehydrogenase [NAD(+)], cytoplasmic (GPD1)
2. Docosanoyl-CoA + Glycerol 3-phosphate => Coenzyme A + LPA(22:0/0:0); catalysed by Glycerol-3-phosphate acyltransferase 1, mitochondrial (GPAM)
3. Isononadecanoyl-CoA + LPA(22:0/0:0) => Coenzyme A + PA(22:0/i-19:0); catalysed by 1-acyl-sn-glycerol-3-phosphate acyltransferase alpha (AGPAT1)
4. Water + PA(22:0/i-19:0) => DG(22:0/i-19:0/0:0) + Phosphate; catalysed by Phosphatidate phosphatase LPIN1 (LPIN1)
5. Anteisotridecanoyl-CoA + DG(22:0/i-19:0/0:0) => Coenzyme A + TG(22:0/i-19:0/a-13:0); catalysed by Diacylglycerol O-acyltransferase 1 (DGAT1)

Linked pathways:
Glycolysis via Dihydroxyacetone phosphate

References:
PMID 18238778, PMID 21873652, PMID 16214399, PMID 8944226, PMID 24549054, PMID 7772607, PMID 14702039, PMID 17974005

Pathway: De Novo Triacylglycerol Biosynthesis TG(22:0/i-19:0/a-13:0) (SMP0036694, PW037596)